# Citrate cycle (TCA cycle) - Wolbachia endosymbiont of Diaphorina citri
KEGG pathway wenc00020
Organism: Wolbachia endosymbiont of Diaphorina citri (Prokaryotes > Bacteria > Alphaproteobacteria > Wolbachia)
The steps and any description are KEGG's general ones. This genome's genes are matched to them by orthology.
Only part of this genome's gene assignments is listed here.
Class: Metabolism > Carbohydrate metabolism

[Citrate cycle, second carbon oxidation, 2-oxoglutarate => oxaloacetate (module M00011, complete in this genome)]
(1) 2-Oxoglutarate + Enzyme N6-(lipoyl)lysine => [Dihydrolipoyllysine-residue succinyltransferase] S-succinyldihydrolipoyllysine. Reaction R00621 then R03316 or R01700.
(2) [Dihydrolipoyllysine-residue succinyltransferase] S-succinyldihydrolipoyllysine <=> Succinyl-CoA + Enzyme N6-(dihydrolipoyl)lysine. Succinyl-CoA + Enzyme N6-(dihydrolipoyl)lysine <=> CoA + [Dihydrolipoyllysine-residue succinyltransferase] S-succinyldihydrolipoyllysine (R02570, EC 2.3.1.61). Catalysed by 2-oxoglutarate dehydrogenase E2 component (dihydrolipoamide succinyltransferase): odhB (FK497_06310).
(3) Enzyme N6-(dihydrolipoyl)lysine <=> Enzyme N6-(lipoyl)lysine. Enzyme N6-(dihydrolipoyl)lysine + NAD+ <=> Enzyme N6-(lipoyl)lysine + NADH + H+ (R07618, EC 1.8.1.4). Catalysed by dihydrolipoyl dehydrogenase: lpdA (FK497_03145), lpdA (FK497_07060).
(4) Succinyl-CoA <=> Succinate. ATP + Succinate + CoA <=> ADP + Orthophosphate + Succinyl-CoA (R00405, EC 6.2.1.5). Catalysed by succinyl-CoA synthetase alpha subunit: sucD (FK497_02790); succinyl-CoA synthetase beta subunit: sucC (FK497_02785).
(5) Succinate <=> Fumarate. Quinone + Succinate <=> Hydroquinone + Fumarate (R02164, EC 1.3.5.1). Catalysed by succinate dehydrogenase flavoprotein subunit: FK497_04850; succinate dehydrogenase iron-sulfur subunit: FK497_04740; succinate dehydrogenase cytochrome b subunit: sdhC (FK497_02080); succinate dehydrogenase membrane anchor subunit: sdhD (FK497_02075).
(6) Fumarate <=> (S)-Malate. (S)-Malate <=> Fumarate + H2O (R01082, EC 4.2.1.2). Catalysed by fumarate hydratase, class II: fumC (FK497_00660).
(7) (S)-Malate <=> Oxaloacetate. (S)-Malate + NAD+ <=> Oxaloacetate + NADH + H+ (R00342, EC 1.1.1.37). Catalysed by malate dehydrogenase: mdh (FK497_02370).

[Citrate cycle, first carbon oxidation, oxaloacetate => 2-oxoglutarate (module M00010, complete in this genome)]
(1) Oxaloacetate + Acetyl-CoA <=> Citrate. Reaction R00351.
(2) Citrate <=> Isocitrate. Citrate <=> cis-Aconitate + H2O (R01325, EC 4.2.1.3). Catalysed by aconitate hydratase A / 2-methylisocitrate dehydratase: acnA (FK497_01970). Then: Isocitrate <=> cis-Aconitate + H2O (R01900, EC 4.2.1.3). Catalysed by aconitate hydratase A / 2-methylisocitrate dehydratase: acnA. Alternatively: Citrate <=> Isocitrate (R01324, EC 4.2.1.3). Catalysed by aconitate hydratase A / 2-methylisocitrate dehydratase: acnA.
(3) Isocitrate => 2-Oxoglutarate. Isocitrate + NADP+ <=> Oxalosuccinate + NADPH + H+ (R01899, EC 1.1.1.42). Catalysed by isocitrate dehydrogenase: icd (FK497_04565). Then: Oxalosuccinate <=> 2-Oxoglutarate + CO2 (R00268, EC 1.1.1.42). Catalysed by isocitrate dehydrogenase: icd. Alternatively: Isocitrate + NADP+ <=> 2-Oxoglutarate + CO2 + NADPH + H+ (R00267, EC 1.1.1.42). Catalysed by isocitrate dehydrogenase: icd.

[Further reactions]
* Pyruvate + Thiamin diphosphate => 2-(alpha-Hydroxyethyl)thiamine diphosphate. Pyruvate + Thiamin diphosphate <=> 2-(alpha-Hydroxyethyl)thiamine diphosphate + CO2 (R00014, EC 1.2.4.1). Catalysed by pyruvate dehydrogenase E1 component subunit alpha: pdhA (FK497_07075); pyruvate dehydrogenase E1 component subunit beta: FK497_01120.
* 2-(alpha-Hydroxyethyl)thiamine diphosphate + Enzyme N6-(lipoyl)lysine <=> [Dihydrolipoyllysine-residue acetyltransferase] S-acetyldihydrolipoyllysine + Thiamin diphosphate (R03270, EC 1.2.4.1). Catalysed by pyruvate dehydrogenase E1 component subunit alpha: pdhA; pyruvate dehydrogenase E1 component subunit beta: FK497_01120.

[Modules complete in this genome]
* Citrate cycle, first carbon oxidation, oxaloacetate => 2-oxoglutarate (M00010)
* Citrate cycle, second carbon oxidation, 2-oxoglutarate => oxaloacetate (M00011)
